One subsystem of 1134454.3 (emmamglass/ProbioticsAndWomensHealth), a genome-scale metabolic model of Cutibacterium acnes HL096PA1: 29 reactions and 31 genes.
The model file names no subsystems; reactions are grouped by the subsystem or pathway that their identifiers have in BiGG, VMH, KEGG or MetaCyc, so a group may be only a fragment of its pathway.
The model names genes by KEGG entries, such as pach:PAGK_0834. These are probably homologs, not this organism's own genes.

reaction | equation | compartment | EC | gene rule | PMID
2-N-acetyl-L-ornithine:2-oxoglutarate 5-aminotransferase | 2-Oxoglutarate + N-Acetylornithine ⇌ L-Glutamate + 2-Acetamido-5-oxopentanoate | cytosol | 2.6.1.11 | pach:PAGK_0834 | -
2-N-acetyl-L-ornithine:L-glutamate N-acetyltransferase | L-Glutamate + N-Acetylornithine ⇌ Ornithine + N-Acetyl-L-glutamate | cytosol | 2.3.1.35 | pak:HMPREF0675_4394 | -
Ornithine Decarboxylase | Ornithine + H+ → Putrescine + CO2 | cytosol | 4.1.1.17 | nsh:GXM_10276 | -
Acetyl-Coa:Putrescine N-Acetyltransferase | Acetyl-CoA + Putrescine → N-Acetylputrescine + CoA + H+ | cytosol | 2.3.1.57 | pnu:Pnuc_1664 | -
N-Acetylputrescine:oxygen | N-Acetylputrescine + H2O + O2 → N4-Acetylaminobutanal + NH3 + H2O2 | cytosol | 1.4.3.4 | pak:HMPREF0675_3297 | -
N4-Acetylaminobutanal:NAD+ oxidoreductase | H2O + NAD + N4-Acetylaminobutanal ⇌ 4-Acetamidobutanoate + NADH + 2 H+ | cytosol | 1.2.1.3 | sld:T261_0279 | -
L-Arginine:4-Aminobutanoate Amidinotransferase | GABA + L-Arginine ⇌ 4-Guanidinobutanoate + Ornithine | cytosol | 2.1.4.1 | pak:HMPREF0675_3699 | -
Carbamoyl-phosphate:L-ornithine carbamoyltransferase | Ornithine + Carbamoylphosphate → Phosphate + H+ + Citrulline | cytosol | 2.1.3.3 | pac:PPA0584 or pach:PAGK_1546 | -
L-Ornithine Ammonia-Lyase (Cyclizing; L-Proline-Forming) | Ornithine → L-Proline + NH3 | cytosol | 4.3.1.12 | car:cauri_1343 | -
1-pyrroline-5-carboxylate reductase | L-Proline + NADP ⇌ 1-Pyrroline-5-carboxylate + NADPH + 2 H+ | cytosol | 1.5.1.2 | acij:JS278_00711 or pac:PPA0319 | -
1-pyrroline-5-carboxylate reductase | NAD + L-Proline ⇌ NADH + 2 H+ + 1-Pyrroline-5-carboxylate | cytosol | 1.5.1.2 | acij:JS278_00711 or pac:PPA0319 | -
Proline Racemase | L-Proline → D-Proline | cytosol | 5.1.1.4 | hdi:HDIA_0807 | -
5-Aminopentanoate:lipoate oxidoreductase (cyclizing) | (R)-Lipoic acid + 5-Aminopentanoate ⇌ D-Proline + Dihydrolipoate | cytosol | 1.21.4.1 | pak:HMPREF0675_5353 | -
ACETYLGLUTKIN-RXN | N-Acetyl-L-glutamate + ATP ⇌ n-acetylglutamyl-phosphate + ADP | cytosol | 2.7.2.8 | pac:PPA1348 | -
N-Acetyl-G-Glutamyl-Phosphate Reductase, Irreversible, Mitochondrial | NADPH + H+ + n-acetylglutamyl-phosphate ⇌ NADP + Phosphate + 2-Acetamido-5-oxopentanoate | cytosol | 1.2.1.38 | pak:HMPREF0675_4395 | -
Amino-Acid N-Acetyltransferase | Acetyl-CoA + L-Glutamate → CoA + H+ + N-Acetyl-L-glutamate | cytosol | 2.3.1.1 | pak:HMPREF0675_4394 or pos:DT070_16340 or vbo:CKY39_00080 | -
ATP-L-glutamate 5-phosphotransferase | ATP + L-Glutamate ⇌ ADP + L-Glutamyl 5-phosphate | cytosol | 2.7.2.11 | pak:HMPREF0675_3898 | -
Glutamate-5-Semialdehyde Dehydrogenase, Glyoxysome | NADPH + L-Glutamyl 5-phosphate + H+ → L-Glutamate5-semialdehyde + NADP + Phosphate | cytosol | 1.2.1.41 | pak:HMPREF0675_3899 | -
L-Glutamate 5-semialdehyde:NAD+ oxidoreductase | H2O + NAD + L-Glutamate5-semialdehyde ⇌ NADH + L-Glutamate + 2 H+ | cytosol | 1.2.1.88, 1.5.1.12 | pach:PAGK_1509 or brn:D1F64_02990 | -
HPROa | trans-4-Hydroxy-L-proline + NAD ⇌ 3-Hydroxy-L-1-pyrroline-5-carboxylate + NADH + 2 H+ | cytosol | 1.5.1.2 | acij:JS278_00711 or pac:PPA0319 | -
L-hydroxyproline dehydrogenase (NADP) | NADP + trans-4-Hydroxy-L-proline ⇌ NADPH + 2 H+ + 3-Hydroxy-L-1-pyrroline-5-carboxylate | cytosol | 1.5.1.2 | acij:JS278_00711 or pac:PPA0319 | -
4-Guanidinobutanamide amidohydrolase | 4-Guanidinobutanamide + H2O → 4-Guanidinobutanoate + NH3 | cytosol | 3.5.1.4 | vei:Veis_0353 or pac:PPA2054 or pak:HMPREF0675_5120 or lagg:B0E33_10030 or bsed:DN745_04490 | -
L-erythro-4-Hydroxyglutamate:NAD+ oxidoreductase | 4-Hydroxy-L-glutamate + NADH + 2 H+ ⇌ L-4-Hydroxyglutamatesemialdehyde + H2O + NAD | cytosol | 1.5.1.12, 1.5.99.8 | pach:PAGK_1509 or brn:D1F64_02990 | -
4-Aminobutyraldehyde:NAD+ oxidoreductase | 4-Aminobutanal + H2O + NADP ⇌ NADPH + 2 H+ + GABA | cytosol | 1.2.1.3 | sld:T261_0279 | -
1-pyrroline dehydrogenase | H2O + NAD + 4-Aminobutanal ⇌ NADH + 2 H+ + GABA | cytosol | 1.2.1.-, 1.2.1.19, 1.2.1.3 | sld:T261_0279 | -
rxn05124 | gamma-L-Glutamylputrescine + H2O + O2 → gamma-glutamyl-gamma-butyraldehyde + NH3 + H2O2 | cytosol | 1.4.3.-, 1.4.3.M3 | bac:BamMC406_5161 | -
Urea-1-carboxylate amidohydrolase | Allophanate + H2O + 3 H+ → 2 CO2 + 2 NH3 | cytosol | 3.5.1.54 | acb:A1S_1269 | -
Creatinine iminohydrolase | Creatinine + H2O + H+ ⇌ N-Methylhydantoin + NH3 | cytosol | 3.5.4.1, 3.5.4.21 | sfa:Sfla_2548 | -
ARGININE-DEIMINASE-RXN | H2O + L-Arginine → NH3 + Citrulline | cytosol | 3.5.3.6 | pak:HMPREF0675_3644 | -

Genes: pach:PAGK_0834, pac:PPA1348, nsh:GXM_10276, pak:HMPREF0675_4394, pos:DT070_16340, vbo:CKY39_00080, pak:HMPREF0675_3899, pak:HMPREF0675_3297, pak:HMPREF0675_4395, acij:JS278_00711, pac:PPA0319, vei:Veis_0353, pac:PPA2054, pak:HMPREF0675_5120, lagg:B0E33_10030, bsed:DN745_04490, pak:HMPREF0675_3898, pach:PAGK_1509, brn:D1F64_02990, pak:HMPREF0675_3699, pac:PPA0584, pach:PAGK_1546, pak:HMPREF0675_5353, hdi:HDIA_0807, sld:T261_0279, bac:BamMC406_5161, acb:A1S_1269, car:cauri_1343, pnu:Pnuc_1664, sfa:Sfla_2548, pak:HMPREF0675_3644

Subsystem: Arginine and proline metabolism